Membrane Lipid Metabolism in an organism or community that the file does not name
Subsystem of NP_bin_45_pep (JianfengLiu1/Biohydrogen_GEMs_iMeta), a genome-scale metabolic model of an organism or community that the file does not name. It holds 35 reactions and 2 genes.
The model file names no subsystems; reactions are grouped by the subsystem or pathway that their identifiers have in BiGG, VMH, KEGG or MetaCyc, so a group may be only a fragment of its pathway.

- Flavin adenine dinucleotide oxidized + Octanoyl-CoA (n-C8:0CoA) <-> Flavin adenine dinucleotide reduced + Trans-Oct-2-enoyl-CoA in the cytosol. Acyl-CoA dehydrogenase (octanoyl-CoA) (EC 1.3.3.6, 1.3.8.7, 1.3.8.8, 1.3.99.-, 1.3.99.3), no gene assigned.
- (S)-3-Hydroxyoctanoyl-CoA <-> H2O + Trans-Oct-2-enoyl-CoA in the cytosol. 3-hydroxyacyl-CoA dehydratase (3-hydroxyoctanoyl-CoA) (EC 4.2.1.17, 4.2.1.74), encoded by NP_bin_45_GM001681.
- Tetradecenoyl-CoA (n-C14:1CoA) <-> Trans-Tetradec-2-enoyl-CoA in the cytosol. 3-cis-2-trans-enoyl-CoA isomerase (EC 5.3.3.8), no gene assigned.
- (S)-3-Hydroxytetradecanoyl-CoA <-> H2O + Trans-Tetradec-2-enoyl-CoA in the cytosol. 3-hydroxyacyl-CoA dehydratase (3-hydroxytetradecanoyl-CoA) (EC 4.2.1.17, 4.2.1.74), encoded by NP_bin_45_GM001681.
- Hexadecenoyl-CoA (n-C16:1CoA) <-> Trans-Hexadec-2-enoyl-CoA in the cytosol. 3-cis-2-trans-enoyl-CoA isomerase (EC 5.3.3.8), no gene assigned.
- (S)-3-Hydroxyhexadecanoyl-CoA <-> H2O + Trans-Hexadec-2-enoyl-CoA in the cytosol. 3-hydroxyacyl-CoA dehydratase (3-hydroxyhexadecanoyl-CoA) (EC 4.2.1.17, 4.2.1.74), encoded by NP_bin_45_GM001681.
- 2 Acetyl-CoA <-> Acetoacetyl-CoA + Coenzyme A in the cytosol. Acetyl-CoA C-acetyltransferase (EC 2.3.1.9), encoded by NP_bin_45_GM001381.
- Acetoacetyl-CoA + H+ + Nicotinamide adenine dinucleotide - reduced <-> (S)-3-Hydroxybutanoyl-CoA + Nicotinamide adenine dinucleotide in the cytosol. 3-hydroxyacyl-CoA dehydrogenase (acetoacetyl-CoA) (EC 1.1.1.35), encoded by NP_bin_45_GM001681.
- (S)-3-Hydroxybutanoyl-CoA <-> Crotonoyl-CoA + H2O in the cytosol. 3-hydroxyacyl-CoA dehydratase (3-hydroxybutanoyl-CoA) (EC 4.2.1.150, 4.2.1.17, 4.2.1.55), encoded by NP_bin_45_GM001681.
- (S)-3-Hydroxybutanoyl-CoA + Nicotinamide adenine dinucleotide -> Acetoacetyl-CoA + H+ + Nicotinamide adenine dinucleotide - reduced in the cytosol. 3-hydroxyacyl-CoA dehydrogenase (acetoacetyl-CoA) (EC 1.1.1.35), encoded by NP_bin_45_GM001681.
- Acetyl-CoA + Butanoyl-CoA <-> 3-Oxohexanoyl-CoA + Coenzyme A in the cytosol. Acetyl-CoA C-acyltransferase (butanoyl-CoA) (r) (EC 2.3.1.16, 2.3.1.9), encoded by NP_bin_45_GM001381.
- 3-Oxohexanoyl-CoA + H+ + Nicotinamide adenine dinucleotide - reduced <-> (S)-3-Hydroxyhexanoyl-CoA + Nicotinamide adenine dinucleotide in the cytosol. 3-hydroxyacyl-CoA dehydrogenase (3-oxohexanoyl-CoA) (EC 1.1.1.211, 1.1.1.35), encoded by NP_bin_45_GM001681.
- (S)-3-Hydroxyhexanoyl-CoA + Nicotinamide adenine dinucleotide -> 3-Oxohexanoyl-CoA + H+ + Nicotinamide adenine dinucleotide - reduced in the cytosol. 3-hydroxyacyl-CoA dehydrogenase (3-oxohexanoyl-CoA) (EC 1.1.1.211, 1.1.1.35), encoded by NP_bin_45_GM001681.
- Acetyl-CoA + Hexanoyl-CoA (n-C6:0CoA) <-> 3-Oxooctanoyl-CoA + Coenzyme A in the cytosol. Acetyl-CoA C-acyltransferase (hexanoyl-CoA) (r) (EC 2.3.1.9), encoded by NP_bin_45_GM001381.
- 3-Oxooctanoyl-CoA + H+ + Nicotinamide adenine dinucleotide - reduced <-> (S)-3-Hydroxyoctanoyl-CoA + Nicotinamide adenine dinucleotide in the cytosol. 3-hydroxyacyl-CoA dehydrogenase (3-oxooctanoyl-CoA) (EC 1.1.1.211, 1.1.1.35), encoded by NP_bin_45_GM001681.
- (S)-3-Hydroxyoctanoyl-CoA + Nicotinamide adenine dinucleotide -> 3-Oxooctanoyl-CoA + H+ + Nicotinamide adenine dinucleotide - reduced in the cytosol. 3-hydroxyacyl-CoA dehydrogenase (3-oxooctanoyl-CoA) (EC 1.1.1.211, 1.1.1.35), encoded by NP_bin_45_GM001681.
- Acetyl-CoA + Octanoyl-CoA (n-C8:0CoA) <-> 3-Oxodecanoyl-CoA + Coenzyme A in the cytosol. Acetyl-CoA C-acyltransferase (octanoyl-CoA) (r) (EC 2.3.1.16, 2.3.1.9), encoded by NP_bin_45_GM001381.
- 3-Oxodecanoyl-CoA + H+ + Nicotinamide adenine dinucleotide - reduced <-> (S)-3-Hydroxydecanoyl-CoA + Nicotinamide adenine dinucleotide in the cytosol. 3-hydroxyacyl-CoA dehydrogenase (3-oxodecanoyl-CoA) (EC 1.1.1.211, 1.1.1.35), encoded by NP_bin_45_GM001681.
- (S)-3-Hydroxydecanoyl-CoA <-> Trans-Dec-2-enoyl-CoA + H2O in the cytosol. 3-hydroxyacyl-CoA dehydratase (3-hydroxydecanoyl-CoA) (EC 4.2.1.17, 4.2.1.74), encoded by NP_bin_45_GM001681.
- (S)-3-Hydroxydecanoyl-CoA + Nicotinamide adenine dinucleotide -> 3-Oxodecanoyl-CoA + H+ + Nicotinamide adenine dinucleotide - reduced in the cytosol. 3-hydroxyacyl-CoA dehydrogenase (3-oxodecanoyl-CoA) (EC 1.1.1.211, 1.1.1.35), encoded by NP_bin_45_GM001681.
- Acetyl-CoA + Decanoyl-CoA (n-C10:0CoA) <-> 3-Oxododecanoyl-CoA + Coenzyme A in the cytosol. Acetyl-CoA C-acyltransferase (decanoyl-CoA) (r) (EC 2.3.1.9), encoded by NP_bin_45_GM001381.
- 3-Oxododecanoyl-CoA + H+ + Nicotinamide adenine dinucleotide - reduced <-> (S)-3-Hydroxydodecanoyl-CoA + Nicotinamide adenine dinucleotide in the cytosol. 3-hydroxyacyl-CoA dehydrogenase (3-oxododecanoyl-CoA) (EC 1.1.1.211, 1.1.1.35), encoded by NP_bin_45_GM001681.
- (S)-3-Hydroxydodecanoyl-CoA <-> Trans-Dodec-2-enoyl-CoA + H2O in the cytosol. 3-hydroxyacyl-CoA dehydratase (3-hydroxydodecanoyl-CoA) (EC 4.2.1.17, 4.2.1.74), encoded by NP_bin_45_GM001681.
- (S)-3-Hydroxydodecanoyl-CoA + Nicotinamide adenine dinucleotide -> 3-Oxododecanoyl-CoA + H+ + Nicotinamide adenine dinucleotide - reduced in the cytosol. 3-hydroxyacyl-CoA dehydrogenase (3-oxododecanoyl-CoA) (EC 1.1.1.211, 1.1.1.35), encoded by NP_bin_45_GM001681.
- Acetyl-CoA + Dodecanoyl-CoA (n-C12:0CoA) <-> 3-Oxotetradecanoyl-CoA + Coenzyme A in the cytosol. Acetyl-CoA C-acyltransferase (dodecanoyl-CoA) (r) (EC 2.3.1.16, 2.3.1.9), encoded by NP_bin_45_GM001381.
- 3-Oxotetradecanoyl-CoA + H+ + Nicotinamide adenine dinucleotide - reduced <-> (S)-3-Hydroxytetradecanoyl-CoA + Nicotinamide adenine dinucleotide in the cytosol. 3-hydroxyacyl-CoA dehydrogenase (3-oxotetradecanoyl-CoA) (EC 1.1.1.211, 1.1.1.35), encoded by NP_bin_45_GM001681.
- (S)-3-Hydroxytetradecanoyl-CoA + Nicotinamide adenine dinucleotide -> 3-Oxotetradecanoyl-CoA + H+ + Nicotinamide adenine dinucleotide - reduced in the cytosol. 3-hydroxyacyl-CoA dehydrogenase (3-oxotetradecanoyl-CoA) (EC 1.1.1.211, 1.1.1.35), encoded by NP_bin_45_GM001681.
- Acetyl-CoA + Tetradecanoyl-CoA (n-C14:0CoA) <-> 3-Oxohexadecanoyl-CoA + Coenzyme A in the cytosol. Acetyl-CoA C-acyltransferase (tetradecanoyl-CoA) (r) (EC 2.3.1.155, 2.3.1.16, 2.3.1.9), encoded by NP_bin_45_GM001381.
- 3-Oxohexadecanoyl-CoA + H+ + Nicotinamide adenine dinucleotide - reduced <-> (S)-3-Hydroxyhexadecanoyl-CoA + Nicotinamide adenine dinucleotide in the cytosol. 3-hydroxyacyl-CoA dehydrogenase (3-oxohexadecanoyl-CoA) (EC 1.1.1.211, 1.1.1.35), encoded by NP_bin_45_GM001681.
- (S)-3-Hydroxyhexadecanoyl-CoA + Nicotinamide adenine dinucleotide -> 3-Oxohexadecanoyl-CoA + H+ + Nicotinamide adenine dinucleotide - reduced in the cytosol. 3-hydroxyacyl-CoA dehydrogenase (3-oxohexadecanoyl-CoA) (EC 1.1.1.211, 1.1.1.35), encoded by NP_bin_45_GM001681.
- 3-Oxooctadecanoyl-CoA + Coenzyme A <-> Acetyl-CoA + Palmitoyl-CoA (n-C16:0CoA) in the cytosol. Acetyl-CoA acyltransferase (hexadecanoyl-CoA), (r), encoded by NP_bin_45_GM001381.
- Acetyl-CoA + ATP + Bicarbonate -> ADP + H+ + Malonyl CoA + Phosphate in the cytosol. Acetyl-CoA carboxylase (EC 6.4.1.2), no gene assigned.
- (S)-3-Hydroxyoctadecanoyl-CoA <-> H2O + Trans-Octadec-2-enoyl-CoA in the cytosol. 3-hydroxyacyl-CoA dehydratase (3-hydroxyoctadecanoyl-CoA) (EC 4.2.1.134, 4.2.1.17), encoded by NP_bin_45_GM001681.
- 3-Oxooctadecanoyl-CoA + H+ + Nicotinamide adenine dinucleotide - reduced <-> (S)-3-Hydroxyoctadecanoyl-CoA + Nicotinamide adenine dinucleotide in the cytosol. 3-hydroxyacyl-CoA dehydrogenase (3-oxooctadecanoyl-CoA), peroxisomal (EC 1.1.1.35), encoded by NP_bin_45_GM001681.
- (S)-3-Hydroxyoctadecanoyl-CoA + Nicotinamide adenine dinucleotide -> 3-Oxooctadecanoyl-CoA + H+ + Nicotinamide adenine dinucleotide - reduced in the cytosol. 3-hydroxyacyl-CoA dehydrogenase (3-oxooctadecanoyl-CoA) (EC 1.1.1.35), encoded by NP_bin_45_GM001681.